# Nonribosomal peptide structures - Achromobacter xylosoxidans NH44784-1996
KEGG pathway axo01054
Organism: Achromobacter xylosoxidans NH44784-1996 (Prokaryotes > Bacteria > Betaproteobacteria > Achromobacter)
Genes are placed on KEGG's reference pathway by orthology. The organism may not use every step.
Class: Metabolism > Metabolism of terpenoids and polyketides

Genes
* NH44784_039971: Aspartate racemase [K01779; EC 5.1.1.13]
* NH44784_045901: Aspartate racemase [K01779; EC 5.1.1.13]

Compounds on the reference map, across all species
L-Serine; Viomycin; Bleomycin B2; Microcystin LR; Gramicidin S; Pristinamycin IA; Mycosubtilin; Tyrocidine; Fengycin; Surfactin; Lichenysin D; Iturin A; Bacillomycin D; Syringomycin; Bacitracin A; Aminomalonyl-[acp]; Colibactin
